# De Novo Triacylglycerol Biosynthesis TG(20:3(8Z,11Z,14Z)/22:1(13Z)/20:5(5Z,8Z,11Z,14Z,17Z)) (PW143210)

Organism: Mus musculus
Category: Metabolic
Propagated by homology from PW036082

## Reactions among these elements
1. Dihydroxyacetone phosphate + NADH => Glycerol 3-phosphate + NAD; enzyme: Glycerol-3-phosphate dehydrogenase [NAD(+)], cytoplasmic (Gpd1)
2. Dihomo-γ-Linolenoyl-CoA + Glycerol 3-phosphate => Coenzyme A + LysoPA(20:3(8Z,11Z,14Z)/0:0); enzyme: Glycerol-3-phosphate acyltransferase (Gpam)
3. LysoPA(20:3(8Z,11Z,14Z)/0:0) + Erucoyl-CoA => Coenzyme A + PA(20:3(8Z,11Z,14Z)/22:1(13Z)); enzyme: 1-Acyl-sn-glycerol-3-phosphate acyltransferase (Agpat2)
4. PA(20:3(8Z,11Z,14Z)/22:1(13Z)) + Water => DG(20:3(8Z,11Z,14Z)/22:1(13Z)/0:0) + Phosphate; enzyme: Phosphatidate phosphatase (Lpin1)
5. DG(20:3(8Z,11Z,14Z)/22:1(13Z)/0:0) + Eicosapentaenoyl-CoA => TG(20:3(8Z,11Z,14Z)/22:1(13Z)/20:5(5Z,8Z,11Z,14Z,17Z)) + Coenzyme A; enzyme: Diacylglycerol O-acyltransferase

## Proteins
Glycerol-3-phosphate dehydrogenase [NAD(+)], cytoplasmic (Gpd1, P13707); Glycerol-3-phosphate dehydrogenase [NAD(+)], cytoplasmic (Gpd1, Q5DTS5); Glycerol-3-phosphate acyltransferase; 1-acyl-sn-glycerol-3-phosphate acyltransferase

## Genes in the diagram
Gpam, Agpat1, Lpin1, Dgat1

## Metabolites
Coenzyme A; DG(20:3(8Z,11Z,14Z)/22:1(13Z)/0:0); Dihomo-γ-Linolenoyl-CoA; Dihydroxyacetone phosphate; Eicosapentaenoyl-CoA; Erucoyl-CoA; Glycerol 3-phosphate; Hydrogen Ion; LysoPA(20:3(8Z,11Z,14Z)/0:0); NAD; NADH; PA(20:3(8Z,11Z,14Z)/22:1(13Z)); Phosphate; TG(20:3(8Z,11Z,14Z)/22:1(13Z)/20:5(5Z,8Z,11Z,14Z,17Z)); Water

## Description
A triglyceride (TG, triacylglycerol, TAG, or triacylglyceride) is an ester derived from glycerol and three fatty acids. Triglycerides are the main constituents of body fat in humans and other animals, as well as vegetable fat. They are also present in the blood to enable the bidirectional transference of adipose fat and blood glucose from the liver, and are a major component of human skin oils. (Wikipedia) De novo biosynthesis of triglycerides is also known as the phosphatidic acid pathway, and it is mainly associated with the liver and adipose tissue. All membrane-localized enzymes are coloured dark green in the image. First, dihydroxyacetone phosphate (or glycerone phosphate) from glycolysis is used by the cytosolic enzyme glycerol-3-phosphate dehydrogenase [NAD(+)] to synthesize sn-glycerol 3-phosphate. Second, the mitochondrial outer membrane enzyme glycerol-3-phosphate acyltransferase esterifies an acyl-group to the sn-1 position of sn-glycerol 3-phosphate to form 1-acyl-sn-glycerol 3-phosphate (lysophosphatidic acid or LPA). The next three steps are localized to the endoplasmic reticulum membrane. The enzyme 1-acyl-sn-glycerol-3-phosphate acyltransferase converts LPA into phosphatidic acid (1,2-diacyl-sn-glycerol 3-phosphate) by esterifying an acyl-group to the sn-2 position of the glycerol backbone. Next, magnesium-dependent phosphatidate phosphatase catalyzes the conversion of phosphatidic acid into diacylglycerol. Last, the enzyme diacylglycerol O-acyltransferase synthesizes triacylglycerol from diacylglycerol and a fatty acyl-CoA.